SRR9275565.asm1 (Gibbons-Lab/2021_microbiome_course_data): NAD Metabolism
Organism: an organism or community that the file does not name
6 reactions and 4 genes.
The model file names no subsystems; reactions are grouped by the subsystem or pathway that their identifiers have in BiGG, VMH, KEGG or MetaCyc, so a group may be only a fragment of its pathway.

1. Deamino-NAD+ nucleotidohydrolase, EC 3.6.1.22, 3.6.1.9
   Deamino-NAD+ + H2O -> AMP + 2 H+ + Nicotinate D-ribonucleotide  (cytosol)
   Genes: k141_772_45

2. 5'-nucleotidase, EC 3.1.3.-, 3.1.3.5
   H2O + Nicotinate D-ribonucleotide -> Nicotinate D-ribonucleoside + Phosphate  (cytosol)
   Genes: k141_534_13

3. Nicotinate-mononucleotide adenylyltransferase, EC 6.3.5.1
   ATP + Deamino-NAD+ + L-Glutamine + H2O -> AMP + L-Glutamate + H+ + NAD+ + Diphosphate  (cytosol)
   Genes: k141_726_36

4. Nicotinamide ribonucleotide phosphohydrolase, EC 3.1.3.-, 3.1.3.5
   H2O + NMN -> Phosphate + N Ribosylnicotinamide  (cytosol)
   Genes: k141_534_13

5. Purine nucleoside phosphorylase, EC 2.4.2.1
   Phosphate + N Ribosylnicotinamide <-> H+ + Nicotinamide + Alpha-D-Ribose 1-phosphate  (cytosol)
   Genes: k141_371_3

6. Nucleotide phosphatase, EC 2.4.2.1
   H+ + Nicotinate + Alpha-D-Ribose 1-phosphate -> Nicotinate D-ribonucleoside + Phosphate  (cytosol)
   Genes: k141_371_3

Genes: k141_772_45, k141_726_36, k141_534_13, k141_371_3